A KEGG organism pathway
Organism: Pseudonocardia sp. EC080625-04 (Prokaryotes > Bacteria > Actinomycetota > Pseudonocardia)
Genes are placed on KEGG's reference pathway by orthology. The organism may not use every step.

## Genes
  FRP1_26420: D-alanine--D-alanine ligase [K01921; EC 6.3.2.4]
  FRP1_19120: D-alanine--D-alanine ligase [K01921; EC 6.3.2.4]
  FRP1_02050: alanine racemase [K01775; EC 5.1.1.1]
  FRP1_15575: UDP-N-acetylmuramoyl-tripeptide--D-alanyl-D-alanine ligase [K01929; EC 6.3.2.10]
  FRP1_15570: phospho-N-acetylmuramoyl-pentapeptide-transferase [K01000; EC 2.7.8.13]
  FRP1_15545: UDP-diphospho-muramoylpentapeptide beta-N-acetylglucosaminyltransferase [K02563; EC 2.4.1.227]

Name of this pathway: Vancomycin resistance - Pseudonocardia sp. EC080625-04
KEGG pathway psee01502
Class: Human Diseases > Drug resistance: antimicrobial
